Pathway: Sulfur cycle - Lactiplantibacillus brownii
KEGG pathway lbs01320
Organism: Lactiplantibacillus brownii (Prokaryotes > Bacteria > Bacilli > Lactiplantibacillus)
The steps and any description are KEGG's general ones. This genome's genes are matched to them by orthology.
Only part of this genome's gene assignments is listed here.
Class: Pathway map

[Reactions]
  Sulfate => Adenylyl sulfate. ATP + Sulfate <=> Diphosphate + Adenylyl sulfate (R00529, EC 2.7.7.4). Catalysed by sulfate adenylyltransferase: sat (MH1LPH_11370).
  Adenylyl sulfate => 3'-Phosphoadenylyl sulfate. ATP + Adenylyl sulfate <=> ADP + 3'-Phosphoadenylyl sulfate (R00509, EC 2.7.1.25). Catalysed by adenylylsulfate kinase: cysC (MH1LPH_11380).
